miBC2022_Adlercreutzia_aquisgranensis_DSM108611-draft (thh32/MiMiC2): poly(ribitol phosphate) wall teichoic acid biosynthesis I (B. subtilis)
Organism: an organism or community that the file does not name
5 reactions and 23 genes.

1. ATP phosphohydrolase (protein-secreting), EC 7.6.2.2, 3.6.3.44
   H2O + ATP -> H+ + ADP + Phosphate  (cytosol)
   Genes: (NODE_11_length_131624_cov_385.780763_69825_71273 or NODE_11_length_131624_cov_385.780763_83776_84525 or NODE_11_length_131624_cov_385.780763_57831_56347 or NODE_12_length_122731_cov_429.952631_97350_98099 or NODE_14_length_88975_cov_377.936635_68115_67342 or NODE_14_length_88975_cov_377.936635_69218_68484 or NODE_1_length_350646_cov_409.063520_204490_205422 or NODE_3_length_224018_cov_390.624977_137003_138487 or NODE_3_length_224018_cov_390.624977_112773_114230 or NODE_4_length_210001_cov_364.168847_41491_43149 or NODE_7_length_156666_cov_373.657805_85636_83876 or NODE_7_length_156666_cov_373.657805_87411_85795 or NODE_7_length_156666_cov_373.657805_50627_49194 or NODE_7_length_156666_cov_373.657805_137833_138798) and NODE_4_length_210001_cov_364.168847_30584_33454 and NODE_4_length_210001_cov_364.168847_39852_41339 and NODE_5_length_207046_cov_415.047210_151417_150215 and NODE_8_length_153514_cov_386.086205_13058_12273 and NODE_9_length_137209_cov_376.692982_87277_88827 and NODE_9_length_137209_cov_376.692982_89794_91191 and NODE_9_length_137209_cov_376.692982_88846_89733
   KEGG R00086; MetaNetX MNXR96131

2. CTP:D-ribitol-5-phosphate cytidylyltransferase, EC 2.7.7.40
   CTP + Ribitol 5-phosphate <-> H+ + PPi + CDP-ribitol  (cytosol)
   Genes: NODE_9_length_137209_cov_376.692982_36551_37249
   KEGG R02921; MetaNetX MNXR107827

3. Teichoic acid (unsubstituted) export, EC 7.5.2.4, 3.6.3.40
   Prenol-45n teichoic acid + Peptidoglycan polymer (n-1 subunits) <-> H+ + Undecaprenylphosphate + glycerol teichoic acid (n=45), linked, unsubstituted  (cytosol)
   Genes: NODE_1_length_350646_cov_409.063520_204496_205422

4. Teichoic acid (glucose substituted) export, EC 7.5.2.4, 3.6.3.40
   Peptidoglycan polymer (n-1 subunits) + Prenol-45n teichoic acid-glucose substituted <-> H+ + Undecaprenylphosphate + glycerol teichoic acid (n=45), linked, glucose substituted  (cytosol)
   Genes: NODE_1_length_350646_cov_409.063520_204496_205422

5. Teichoic acid (D-alanine substituted) export, EC 7.5.2.4, 3.6.3.40
   Peptidoglycan polymer (n-1 subunits) + Prenol-45n teichoic acid-alanine substituted <-> H+ + Undecaprenylphosphate + glycerol teichoic acid (n=45), linked, D-ala substituted  (cytosol)
   Genes: NODE_1_length_350646_cov_409.063520_204496_205422